Escherichia_41 (cgj-tang/MAMBO_MCMC_run): Cysteine and methionine metabolism
Organism: an organism or community that the file does not name
14 reactions and 13 genes.
The model file names no subsystems; reactions are grouped by the subsystem or pathway that their identifiers have in BiGG, VMH, KEGG or MetaCyc, so a group may be only a fragment of its pathway.

1. 5-Methyltetrahydropteroyltri-L-glutamate:L-homocysteine (rxn03052_c0), EC 2.1.1.14
   Homocysteine + 5-Methyltetrahydropteroyltri-L-glutamate ⇌ L-Methionine + Tetrahydropteroyltri-L-glutamate  (cytosol_0)
   Genes: kb|g.2945.peg.2628

2. 5-Methyltetrahydrofolate:L-homocysteine S-methyltransferase (rxn00693_c0), EC 2.1.1.13
   Homocysteine + 5-Methyltetrahydrofolate ⇌ L-Methionine + Tetrahydrofolate  (cytosol_0)
   Genes: kb|g.2945.peg.4747

3. ATP:L-methione S-adenosyltransferase (rxn00126_c0), EC 2.5.1.6
   H2O + ATP + L-Methionine → Phosphate + PPi + S-Adenosyl-L-methionine  (cytosol_0)
   Genes: kb|g.2945.peg.4531

4. S-Adenosyl-L-methionine carboxy-lyase (rxn00127_c0), EC 4.1.1.50
   S-Adenosyl-L-methionine + H+ → CO2 + S-Adenosylmethioninamine  (cytosol_0)
   Genes: kb|g.2945.peg.47

5. S-Adenosylmethioninamine:putrescine 3-aminopropyltransferase (rxn01406_c0), EC 2.5.1.16
   Putrescine + S-Adenosylmethioninamine → H+ + 5-Methylthioadenosine + Spermidine  (cytosol_0)
   Genes: kb|g.2945.peg.623

6. Methylthioadenosine methylthioribohydrolase (rxn01021_c0), EC 3.2.2.16, 3.2.2.9
   H2O + 5-Methylthioadenosine ⇌ Adenine + 5-Methylthio-D-ribose  (cytosol_0)
   Genes: (kb|g.2945.peg.417) and (kb|g.2945.peg.417)

7. S-Adenosyl-L-homocysteine homocysteinylribohydrolase (rxn00143_c0), EC 3.2.2.9
   H2O + S-Adenosyl-homocysteine ⇌ Adenine + S-Ribosylhomocysteine  (cytosol_0)
   Genes: (kb|g.2945.peg.417) and (kb|g.2945.peg.417)

8. L-methionine:oxidized-thioredoxin S-oxidoreductase (rxn06077_c0), EC 1.8.4.13, 1.8.4.14
   H2O + L-Methionine + trdox ⇌ L-Methionine S-oxide + trdrd  (cytosol_0)
   Genes: kb|g.2945.peg.2233

9. Succinyl-CoA:L-homoserine O-succinyltransferase (rxn01304_c0), EC 2.3.1.46
   Succinyl-CoA + L-Homoserine → CoA + O-Succinyl-L-homoserine  (cytosol_0)
   Genes: kb|g.2945.peg.4487

10. O-Succinyl-L-homoserine succinate-lyase (adding cysteine) (rxn00740_c0), EC 2.5.1.48, 4.3.1.-
   H2O + O-Succinyl-L-homoserine → NH3 + Succinate + H+ + 2-Oxobutyrate  (cytosol_0)
   Genes: kb|g.2945.peg.3142

11. serine O-acetyltransferase (rxn00423_c0), EC 2.3.1.30
   Acetyl-CoA + L-Serine → CoA + O-Acetyl-L-serine  (cytosol_0)
   Genes: (kb|g.2945.peg.360) or (kb|g.2945.peg.699)

12. O3-Acetyl-L-serine acetate-lyase (adding hydrogen sulfide) (rxn00649_c0), EC 2.5.1.47, 2.5.1.65
   H2S + O-Acetyl-L-serine → Acetate + H+ + L-Cysteine  (cytosol_0)
   Genes: kb|g.2945.peg.1488

13. O-Acetyl-L-homoserine succinate-lyase (adding cysteine) (rxn02302_c0), EC 2.5.1.48
   L-Cysteine + O-Acetyl-L-homoserine ⇌ Acetate + Cystathionine  (cytosol_0)
   Genes: kb|g.2945.peg.3142

14. L-Cysteine L-homocysteine-lyase (deaminating) (rxn00566_c0), EC 4.1.99.1, 4.4.1.1, 4.4.1.28
   H2O + L-Cysteine → NH3 + Pyruvate + H2S  (cytosol_0)
   Genes: kb|g.2945.peg.3740